Pathway: Fatty acid degradation - Pedobacter sp. WC2423
KEGG pathway pedo00071
Organism: Pedobacter sp. WC2423 (Prokaryotes > Bacteria > Bacteroidota > Pedobacter)
Projected from a reference pathway through KEGG orthologs, so not all of it need apply to this organism.
Only part of this genome's gene assignments is listed here.
Class: Metabolism > Lipid metabolism

Reactions:
* Hexadecanoic acid <=> Palmitoyl-CoA. ATP + Hexadecanoic acid + CoA <=> AMP + Palmitoyl-CoA + Diphosphate (R01280, EC 6.2.1.3). Catalysed by long-chain-fatty-acid---CoA ligase: AB3G38_24410.
* Aldehyde <=> Fatty acid. Aldehyde + NAD+ + H2O <=> Fatty acid + NADH + H+ (R00631, EC 1.2.1.3). Catalysed by aldehyde dehydrogenase (NAD+): AB3G38_03965.

Modules complete in this genome:
* beta-Oxidation, acyl-CoA synthesis (M00086)
